ABC transporters - Leuconostoc mesenteroides subsp. mesenteroides J18
KEGG pathway lmm02010
Organism: Leuconostoc mesenteroides subsp. mesenteroides J18 (Prokaryotes > Bacteria > Bacilli > Leuconostoc)
Genes are placed on KEGG's reference pathway by orthology. The organism may not use every step.
Class: Environmental Information Processing > Membrane transport

Interactions and regulation (reference wiring, genes placed by orthology):
  Key: -> activation, -| inhibition, => induced expression, =| repressed expression, --- binding, -+- dissociation, ..> indirect effect, -/- lost interaction, ... state change.
  Orthophosphate is linked to the complex of MI1_02665 [pstB]/MI1_02670 [pstB] + MI1_02660 [pstA] + MI1_02655 [pstC] + MI1_02640 [pstS]/MI1_02650 [pstS] (relation type not given)
  L-Glutamine is linked to the complex of MI1_01915 [glnQ] + MI1_05495 [glnP] + MI1_01910 [glnH]/MI1_01920 [glnH]/MI1_05500 [glnH] (relation type not given)
  L-Aspartate/L-Glutamate/L-Glutamine is linked to the complex of MI1_08440 [peb1A] + MI1_08430 [peb1B]/MI1_08435 [peb1B] + MI1_08445 [peb1C] (relation type not given)
  Spermidine/Putrescine is linked to the complex of MI1_00730 [potA] + MI1_00735 [potB] + MI1_00740 [potC] + MI1_00745 [potD] (relation type not given)
  L-Cystine is linked to glnQ (relation type not given)
  L-Cystine is linked to the complex of MI1_00565 [tcyN]/MI1_01590 [tcyN] + MI1_00560 [tcyM]/MI1_01585 [tcyM] + MI1_00555 [tcyL]/MI1_01575 [tcyL] + MI1_00550 [tcyK]/MI1_01580 [tcyK] (relation type not given)
  L-Arginine/L-Lysine/L-Histidine is linked to the complex of MI1_02970 [artQ] + glnQ (relation type not given)
  S-Methyl-L-cysteine is linked to the complex of MI1_00450 [yxeO] + MI1_00445 [yxeN] + MI1_00455 [yxeM] (relation type not given)
  Betaine/Choline/L-Proline is linked to the complex of MI1_01525 [proV] + MI1_01530 [proW] (relation type not given)
  L-Valine/L-Leucine/L-Isoleucine is linked to the complex of MI1_02135 [livF] + MI1_02130 [livG] + MI1_02125 [livM] + MI1_02120 [livH] + MI1_02115 [livK] (relation type not given)
  Bacitracin is linked to the complex of MI1_03865 [braD] + MI1_03870 [braE] (relation type not given)
  D-Methionine is linked to the complex of MI1_01860 [metN] + MI1_01855 [metI] + MI1_00485 [metQ]/MI1_01870 [metQ]/MI1_01875 [metQ] (relation type not given)
  Oligopeptide is linked to the complex of MI1_08405 [oppF] + MI1_08410 [oppD] + MI1_08415 [oppC] + MI1_08420 [oppB] + MI1_01455 [oppA]/MI1_07810 [oppA]/MI1_08425 [oppA] (relation type not given)
  Manganese is linked to the complex of MI1_04480 [mntA] + MI1_04485 [mntB] + MI1_04490 [mntC] (relation type not given)
  Adenosine/Inosine/Uridine is linked to the complex of MI1_01905 [bmpA]/MI1_03155 [bmpA] + MI1_00270 [nupC] + MI1_00260 [nupA] + MI1_00265 [nupB] (relation type not given)
  Biotin is linked to MI1_02290 [bioY] (relation type not given)
  Biotin is linked to the complex of MI1_00910 [ecfT] group (MI1_00910 [ecfT], MI1_03515 [ecfT], MI1_06910 [ecfT], MI1_08625 [ecfT]) + cbiO + MI1_02290 [bioY] + MI1_00905 [ecfA2] (relation type not given)

Genes:
  MI1_00745: spermidine/putrescine ABC transporter substrate-binding protein [K11069]
  MI1_00740: spermidine/putrescine ABC transporter permease [K11070]
  MI1_00735: spermidine/putrescine ABC transporter permease [K11071]
  MI1_00730: spermidine/putrescine ABC transporter ATP-binding protein [K11072; EC 7.6.2.11]
  MI1_01530: glycine/betaine ABC transporter permease [K02001, K02002]
  MI1_01525: glycine/betaine ABC transporter ATP-binding protein [K02000; EC 7.6.2.9]
  MI1_01905: hypothetical protein [K07335]
  MI1_03155: hypothetical protein [K07335]
  MI1_00265: ABC transporter permease [K23535]
  MI1_00270: sugar ABC transporter permease [K23536]
  MI1_00260: heme ABC transporter ATP-binding protein [K23537]
  MI1_02640: phosphate ABC transporter substrate-binding protein [K02040]
  MI1_02650: phosphate ABC transporter substrate-binding protein [K02040]
  MI1_02655: phosphate ABC transporter permease [K02037]
  MI1_02660: phosphate ABC transporter permease [K02038]
  MI1_02665: phosphate ABC transporter ATP-binding protein [K02036; EC 7.3.2.1]
  MI1_02670: phosphate ABC transporter ATP-binding protein [K02036; EC 7.3.2.1]
  MI1_01910: glutamine ABC transporter substrate-binding protein [K10036]
  MI1_01920: glutamine ABC transporter substrate-binding protein [K10036]
  MI1_05500: glutamine ABC transporter substrate-binding protein [K10036]
  MI1_05495: amino acid ABC transporter permease [K10037]
  MI1_01915: peptide ABC transporter ATP-binding protein [K10038; EC 7.4.2.1]
  MI1_08440: glutamine ABC transporter substrate-binding protein [K10039]
  MI1_08430: glutamine ABC transporter permease [K10040]
  MI1_08435: glutamine ABC transporter permease [K10040]
  MI1_08445: amino acid ABC transporter ATP-binding protein [K10041; EC 7.4.2.1]
  glnQ (MI1_01605): glutamine ABC transporter ATP-binding protein [K10010; EC 7.4.2.1]
  MI1_00550: amino acid ABC transporter substrate-binding protein [K16957]
  MI1_01580: amino acid ABC transporter substrate-binding protein [K16957]
  MI1_00555: amino acid ABC transporter permease [K16958]
  MI1_01575: amino acid ABC transporter permease [K16958]
  MI1_00560: amino acid ABC transporter permease [K16959]
  MI1_01585: amino acid ABC transporter permease [K16959]
  MI1_00565: amino acid ABC transporter ATP-binding protein [K16960; EC 7.4.2.1]
  MI1_01590: amino acid ABC transporter ATP-binding protein [K16960; EC 7.4.2.1]
  MI1_00455: amino acid ABC transporter substrate-binding protein [K16961]
  MI1_00445: amino acid permease [K16962]
  MI1_00450: amino acid ABC transporter ATP-binding protein [K16963]
  MI1_02970: ABC transporter permease [K17077, K23059]
  glnQ (MI1_02845): glutamine ABC transporter ATP-binding protein [K23060; EC 7.4.2.1]
  MI1_02115: branched-chain amino acid ABC transporter substrate-binding protein [K01999]
  MI1_02120: ABC transporter permease [K01997]
  MI1_02125: branched-chain amino acid ABC transporter permease [K01998]
  MI1_02130: ABC transporter ATP-binding protein [K01995]
  MI1_02135: ABC transporter ATP-binding protein [K01996]
  MI1_00485: ABC transporter substrate-binding protein [K02073]
  MI1_01870: ABC transporter substrate-binding protein [K02073]
  MI1_01875: ABC transporter substrate-binding protein [K02073]
  MI1_01855: methionine ABC transporter permease [K02072]
  MI1_01860: methionine ABC transporter ATP-binding protein [K02071]
  MI1_01455: ABC transporter substrate-binding protein [K15580]
  MI1_07810: peptide ABC transpoter substrate-binding protein [K15580]
  MI1_08425: ABC transporter substrate-binding protein [K15580]
  MI1_08420: peptide ABC transporter permease [K15581]
  MI1_08415: peptide ABC transporter permease [K15582]
  MI1_08410: peptide ABC transporter ATP-binding protein [K15583]
  MI1_08405: peptide ABC transporter substrate-binding protein [K10823]
  MI1_04490: manganese ABC transporter substrate-binding protein [K19975]
  MI1_04485: hypothetical protein [K19976]
  MI1_04480: manganese ABC transporter ATP-binding protein [K19973; EC 7.2.2.5]
  MI1_02290: biotin biosynthesis protein BioY [K03523]
  MI1_00910: cobalt ABC transporter ATP-binding protein [K16785]
  MI1_03515: cobalt ABC transporter permease [K16785]
  MI1_06910: cobalt ABC transporter permease [K16785]
  MI1_08625: hypothetical protein [K16785]
  cbiO (MI1_00900): energy-coupling factor transporter ATPase [K16786; EC 7.-.-.-]
  MI1_00905: energy-coupling factor transporter ATPase [K16787; EC 7.-.-.-]
  MI1_03870: peptide ABC transporter permease [K19084]
  MI1_03865: bacteriocin ABC transporter ATP-binding protein [K19083]
  MI1_00165: hypothetical protein [K16919]
  MI1_00160: ABC transporter ATP-binding protein [K16921]
  MI1_08455: multidrug ABC transporter ATP-binding protein [K18889]
  MI1_08450: multidrug ABC transporter ATP-binding protein [K18890]
  MI1_01660: multidrug ABC transporter ATP-binding protein [K18891]
  MI1_01665: multidrug ABC transporter permease [K18892]
  MI1_00315: peptide ABC transporter ATP-binding protein [K20344]
  MI1_02525: amino acid ABC transporter ATP-binding protein [K16012]
  MI1_02520: cysteine ABC transporter ATP-binding protein [K16013]
